beta-Alanine metabolism in Clostridium acetobutylicum ATCC 824
Subsystem of KBase model GCF_000008765.1, a genome-scale metabolic model of Clostridium acetobutylicum ATCC 824. It holds 3 reactions and 4 genes.
The model file names no subsystems; reactions are grouped by the subsystem or pathway that their identifiers have in BiGG, VMH, KEGG or MetaCyc, so a group may be only a fragment of its pathway.

1. 3-Hydroxypropionyl-CoA hydro-lyase, EC 4.2.1.116, 4.2.1.17
   3-Hydroxypropanoyl-CoA ⇌ H2O + Acrylyl-CoA  (cytosol)
   Genes: CA_C2016 and CA_C2012

2. L-aspartate 1-carboxy-lyase (beta-alanine-forming), EC 4.1.1.11, 4.1.1.15
   L-Aspartate + H+ → CO2 + beta-Alanine  (cytosol)
   Genes: CA_C2916

3. (R)-Pantoate:beta-alanine ligase (AMP-forming), EC 6.3.2.1
   ATP + beta-Alanine + Pantoate → PPi + AMP + 2 H+ + PAN  (cytosol)
   Genes: CA_C2915

Genes: CA_C2016, CA_C2012, CA_C2916, CA_C2915